One subsystem of 1598.864 (emmamglass/ProbioticsAndWomensHealth), a genome-scale metabolic model of Limosilactobacillus reuteri: 3 reactions and 1 gene.
The model file names no subsystems; reactions are grouped by the subsystem or pathway that their identifiers have in BiGG, VMH, KEGG or MetaCyc, so a group may be only a fragment of its pathway.
Identifiers like lre:Lreu_0132 are KEGG genes, often of other species, which seem to stand in for this genome's matching genes.

1. Acetolactate Synthase, EC 2.2.1.6
   Pyruvate + H+ + 2-Oxobutyrate <-> CO2 + 2-Aceto-2-hydroxybutanoate  (cytosol)
   Genes: lre:Lreu_0132

2. (S)-2-acetolactate pyruvate-lyase (carboxylating), EC 2.2.1.6, 4.1.3.18
   2 Pyruvate + H+ -> CO2 + (2S)-2-hydroxy-2-methyl-3-oxobutanoate  (cytosol)
   Genes: lre:Lreu_0132

3. L-Isoleucine:NAD+ oxidoreductase(deaminating), EC 1.4.1.9
   L-Isoleucine + H2O + NAD <-> 3MOP + NADH + NH3 + H+  (cytosol)

Subsystem: Valine, leucine and isoleucine biosynthesis